SRR9220590.asm1 (Gibbons-Lab/2021_microbiome_course_data): Other Amino Acid Metabolism
Organism: an organism or community that the file does not name
3 reactions and 3 genes.
The model file names no subsystems; reactions are grouped by the subsystem or pathway that their identifiers have in BiGG, VMH, KEGG or MetaCyc, so a group may be only a fragment of its pathway.

reaction | equation | compartment | EC | gene rule | PMID
4 acetamidobutyrate deacetylase | 4 Acetamidobutanoate + H2O → 4-Aminobutanoate + Acetate | cytosol | 3.5.1.63 | - | -
Amidase | Acetamide + H2O → Acetate + Ammonium | cytosol | 3.5.1.4 | k141_54_2 | -
Choline dehydrogenase | Choline + NAD+ → Betaine aldehyde + H+ + NADH | cytosol | 1.1.1.1 | k141_22_7 or k141_37_70 | -